Pantothenate and CoA biosynthesis in Burkholderia sp. CCGE1001
Subsystem of Path2Models BMID000000141256, a genome-scale metabolic model of Burkholderia sp. CCGE1001. It holds 23 reactions and 55 genes.
The model assigns no subsystems; reactions are grouped by the KEGG pathway of their KEGG reaction, so a group may be only a fragment of its pathway. Arrows are two-way because the pipeline did not curate directions.

1. pyruvate:pyruvate acetaldehydetransferase (decarboxylating) (MNXR392_i), EC 2.2.1.6, 4.1.3.18
   H(+) + 2 pyruvate <=> CO(2) + 2-acetyllactate  (intracellular)
   Genes: BC1001_0960 or BC1001_1068 or BC1001_1069 or BC1001_3501 or BC1001_5182 or BC1001_5992 or MetaCyc_GI28_6077_MONOMER or MetaCyc_GI28_1076_MONOMER or MetaCyc_GI28_1077_MONOMER
   KEGG R00006, R00226

2. 2,3-Dihydroxy-3-methylbutanoate:NADP+ oxidoreductase (isomerizing) (MNXR3145_i), EC 1.1.1.86
   H(+) + 2-acetyllactate + NADPH <=> NADP(+) + 2,3-dihydroxy-3-methylbutanoate  (intracellular)
   Genes: BC1001_1070 or MetaCyc_GI28_1078_MONOMER
   KEGG R03051, R04439

3. 2,3-Dihydroxy-3-methylbutanoate hydro-lyase (MNXR1535_i), EC 4.2.1.9
   2,3-dihydroxy-3-methylbutanoate <=> H2O + 3-methyl-2-oxobutanoate  (intracellular)
   Genes: BC1001_0748 or BC1001_3588 or BC1001_4652 or BC1001_5429 or BC1001_5591 or MetaCyc_GI28_4721_MONOMER or MetaCyc_GI28_5504_MONOMER or MetaCyc_GI28_5671_MONOMER or MetaCyc_GI28_753_MONOMER or MetaCyc_GI28_3656_MONOMER
   KEGG R01209, R04441

4. L-Valine:2-oxoglutarate aminotransferase (MNXR32586_i), EC 2.6.1.42, 2.6.1.6
   3-methyl-2-oxobutanoate + L-glutamate <=> L-valine zwitterion + 2-oxoglutarate  (intracellular)
   Genes: BC1001_2928 or BC1001_1832 or MetaCyc_GI28_2977_MONOMER
   KEGG R01214

5. 5,10-Methylenetetrahydrofolate:3-methyl-2-oxobutanoate hydroxymethyltransferase (MNXR3626_i), EC 2.1.2.11
   (6R)-5,10-methylenetetrahydrofolate + H2O + 3-methyl-2-oxobutanoate <=> (6S)-5,6,7,8-tetrahydrofolate + 2-dehydropantoate  (intracellular)
   Genes: BC1001_0455 or MetaCyc_GI28_459_MONOMER
   KEGG R01226

6. (R)-Pantoate:NADP+ 2-oxidoreductase (MNXR1788_i), EC 1.1.1.169
   H(+) + NADPH + 2-dehydropantoate <=> NADP(+) + (R)-pantoate  (intracellular)
   Genes: BC1001_0556 or BC1001_3700 or BC1001_3869 or BC1001_4215 or BC1001_5192 or MetaCyc_GI28_3768_MONOMER or MetaCyc_GI28_3937_MONOMER or MetaCyc_GI28_4283_MONOMER or MetaCyc_GI28_5267_MONOMER or MetaCyc_GI28_561_MONOMER
   KEGG R02472

7. 5,6-Dihydrouracil:NADP+ oxidoreductase (MNXR1810_i), EC 1.3.1.1, 1.3.1.2
   H(+) + uracil + NADPH <=> NADP(+) + 5,6-dihydrouracil  (intracellular)
   Genes: MetaCyc_GI28_2417_MONOMER
   KEGG R00978

8. 5,6-Dihydrouracil amidohydrolase (MNXR1580_i), EC 3.5.2.2
   H2O + 5,6-dihydrouracil <=> H(+) + N-carbamoyl-beta-alaninate  (intracellular)
   Genes: BC1001_2383 or MetaCyc_GI28_2415_MONOMER
   KEGG R02269

9. N-Carbamoyl-beta-alanine amidohydrolase (MNXR5290_i), EC 3.5.1.6
   2 H(+) + H2O + N-carbamoyl-beta-alaninate <=> CO(2) + beta-alanine zwitterion + NH4(+)  (intracellular)
   KEGG R00905

10. (R)-Pantoate:beta-alanine ligase (AMP-forming) (MNXR4088_i), EC 6.3.2.1
   H(+) + diphosphate(3-) + AMP + (R)-pantothenate <=> beta-alanine zwitterion + ATP + (R)-pantoate  (intracellular)
   Genes: BC1001_0770 or MetaCyc_GI28_776_MONOMER
   KEGG R02473

11. L-aspartate 1-carboxy-lyase (beta-alanine-forming) (MNXR855_i), EC 4.1.1.11, 4.1.1.15
   H(+) + L-aspartate(1-) <=> CO(2) + beta-alanine zwitterion  (intracellular)
   Genes: BC1001_0769 or MetaCyc_GI28_775_MONOMER
   KEGG R00489

12. Pantothenate amidohydrolase (MNXR6078_i), EC 3.5.1.22
   H2O + (R)-pantothenate <=> beta-alanine zwitterion + (R)-pantoate  (intracellular)
   Genes: BC1001_0770
   KEGG R02474

13. N-[(R)-4'-Phosphopantothenoyl]-L-cysteine carboxy-lyase (MNXR4382_i), EC 4.1.1.36
   H(+) + N-[(R)-4-phosphonatopantothenoyl]-L-cysteinate <=> CO(2) + D-pantetheine 4'-phosphate  (intracellular)
   Genes: BC1001_2807 or MetaCyc_GI28_2856_MONOMER
   KEGG R03269

14. ATP:pantothenate 4'-phosphotransferase (MNXR5843_i), EC 2.7.1.33, 2.7.1.34
   H(+) + D-pantetheine 4'-phosphate + ADP <=> pantetheine + ATP  (intracellular)
   Genes: BC1001_0217
   KEGG R02971

15. ATP:pantetheine-4'-phosphate adenylyltransferase (MNXR4514_i), EC 2.7.7.3
   H(+) + ATP + D-pantetheine 4'-phosphate <=> diphosphate(3-) + 3'-dephospho-CoA(2-)  (intracellular)
   Genes: BC1001_0295 or MetaCyc_GI28_298_MONOMER
   KEGG R03035

16. ATP:dephospho-CoA 3'-phosphotransferase (MNXR1772_i), EC 2.7.1.24
   H(+) + CoA + ADP <=> ATP + 3'-dephospho-CoA(2-)  (intracellular)
   Genes: BC1001_3094 or MetaCyc_GI28_3146_MONOMER
   KEGG R00130

17. Dephospho-CoA nucleotidohydrolase (MNXR1773_i), EC 3.6.1.9
   H2O + 3'-dephospho-CoA(2-) <=> 2 H(+) + AMP + D-pantetheine 4'-phosphate  (intracellular)
   Genes: BC1001_0295
   KEGG R03036

18. [Acyl-carrier-protein] 4'-pantetheine-phosphohydrolase (MNXR35616_i), EC 3.1.4.14
   H2O + holo-[acyl-carrier protein] <=> apo-[acyl-carrier protein] + D-pantetheine 4'-phosphate  (intracellular)
   KEGG R01623

19. CoA:apo-[acyl-carrier-protein] pantetheinephosphotransferase (MNXR35618_i), EC 2.7.8.-, 2.7.8.7
   CoA + apo-[acyl-carrier protein] <=> adenosine 3',5'-bisphosphate + holo-[acyl-carrier protein]  (intracellular)
   Genes: BC1001_2532 or BC1001_4609 or MetaCyc_GI28_4678_MONOMER or MetaCyc_GI28_2572_MONOMER
   KEGG R01625

20. (R)-4'-Phosphopantothenate:L-cysteine ligase (MNXR4401_i), EC 6.3.2.5
   H(+) + diphosphate(3-) + AMP + N-[(R)-4-phosphonatopantothenoyl]-L-cysteinate <=> ATP + (R)-4'-phosphopantothenate + L-cysteine zwitterion  (intracellular)
   Genes: BC1001_2807
   KEGG R04230

21. (R)-4'-Phosphopantothenate:L-cysteine ligase (MNXR4400_i), EC 6.3.2.5
   (R)-4'-phosphopantothenate + L-cysteine zwitterion + CTP(3-) <=> H(+) + diphosphate(3-) + CMP + N-[(R)-4-phosphonatopantothenoyl]-L-cysteinate  (intracellular)
   Genes: BC1001_2807 or MetaCyc_GI28_2856_MONOMER
   KEGG R04231

22. ATP:pantothenate 4'-phosphotransferase (MNXR15661_i), EC 2.7.1.33
   H(+) + N-[(R)-4-phosphonatopantothenoyl]-L-cysteinate + ADP <=> ATP + N-[(R)-pantothenoyl]-L-cysteinate  (intracellular)
   Genes: BC1001_0217
   KEGG R04391

23. ATP:pantothenate 4'-phosphotransferase (MNXR4362_i), EC 2.7.1.33
   H(+) + (R)-4'-phosphopantothenate + ADP <=> ATP + (R)-pantothenate  (intracellular)
   Genes: BC1001_0217 or MetaCyc_GI28_220_MONOMER
   KEGG R03018

Genes: BC1001_2383, MetaCyc_GI28_2415_MONOMER, BC1001_2928, BC1001_1832, MetaCyc_GI28_2977_MONOMER, BC1001_0748, BC1001_3588, BC1001_4652, BC1001_5429, BC1001_5591, MetaCyc_GI28_4721_MONOMER, MetaCyc_GI28_5504_MONOMER, MetaCyc_GI28_5671_MONOMER, MetaCyc_GI28_753_MONOMER, MetaCyc_GI28_3656_MONOMER, BC1001_0960, BC1001_1068, BC1001_1069, BC1001_3501, BC1001_5182, BC1001_5992, MetaCyc_GI28_6077_MONOMER, MetaCyc_GI28_1076_MONOMER, MetaCyc_GI28_1077_MONOMER, BC1001_0770, MetaCyc_GI28_776_MONOMER, BC1001_0769, MetaCyc_GI28_775_MONOMER, BC1001_3094, MetaCyc_GI28_3146_MONOMER, BC1001_2532, BC1001_4609, MetaCyc_GI28_4678_MONOMER, MetaCyc_GI28_2572_MONOMER, BC1001_0217, BC1001_2807, MetaCyc_GI28_2856_MONOMER, MetaCyc_GI28_220_MONOMER, BC1001_0556, BC1001_3700, BC1001_3869, BC1001_4215, BC1001_5192, MetaCyc_GI28_3768_MONOMER, MetaCyc_GI28_3937_MONOMER, MetaCyc_GI28_4283_MONOMER, MetaCyc_GI28_5267_MONOMER, MetaCyc_GI28_561_MONOMER, BC1001_0455, MetaCyc_GI28_459_MONOMER, BC1001_1070, MetaCyc_GI28_1078_MONOMER, BC1001_0295, MetaCyc_GI28_298_MONOMER, MetaCyc_GI28_2417_MONOMER